Pathway: Biosynthesis of secondary metabolites - Clostridium caseinilyticum
KEGG pathway ccak01110
Organism: Clostridium caseinilyticum (Prokaryotes > Bacteria > Clostridia > Clostridium)
Projected from a reference pathway through KEGG orthologs, so not all of it need apply to this organism.
Only part of this genome's gene assignments is listed here.
Class: Pathway map

Cysteine biosynthesis, serine => cysteine (module M00021, complete in this genome):
1) L-Serine <=> O-Acetyl-L-serine. L-Serine + Acetyl-CoA <=> O-Acetyl-L-serine + CoA (R00586, EC 2.3.1.30). Catalysed by serine O-acetyltransferase: epsC (ACFLKC_00860).
2) O-Acetyl-L-serine + Hydrogen sulfide <=> L-Cysteine. O-Acetyl-L-serine + Hydrogen sulfide <=> L-Cysteine + Acetate (R00897, EC 2.5.1.47). Catalysed by cysteine synthase: cysK (ACFLKC_00855), cysK (ACFLKC_03635), cysK (ACFLKC_05550).

Lysine biosynthesis, DAP aminotransferase pathway, aspartate => lysine (module M00527, partly present):
1) L-Aspartate <=> 4-Phospho-L-aspartate. Reaction R00480.
2) 4-Phospho-L-aspartate <=> L-Aspartate 4-semialdehyde. L-Aspartate 4-semialdehyde + Orthophosphate + NADP+ <=> 4-Phospho-L-aspartate + NADPH + H+ (R02291, EC 1.2.1.11). Catalysed by aspartate-semialdehyde dehydrogenase: ACFLKC_14905.
3) L-Aspartate 4-semialdehyde <=> (2S,4S)-4-Hydroxy-2,3,4,5-tetrahydrodipicolinate. L-Aspartate 4-semialdehyde + Pyruvate <=> (2S,4S)-4-Hydroxy-2,3,4,5-tetrahydrodipicolinate + H2O (R10147, EC 4.3.3.7). Catalysed by 4-hydroxy-tetrahydrodipicolinate synthase: dapA (ACFLKC_14910).
4) (2S,4S)-4-Hydroxy-2,3,4,5-tetrahydrodipicolinate <=> 2,3,4,5-Tetrahydrodipicolinate. 2,3,4,5-Tetrahydrodipicolinate + NAD+ + H2O <=> (2S,4S)-4-Hydroxy-2,3,4,5-tetrahydrodipicolinate + NADH + H+ (R04198, EC 1.17.1.8). Catalysed by 4-hydroxy-tetrahydrodipicolinate reductase: dapB (ACFLKC_03875), dapB (ACFLKC_14915). Alternatively: 2,3,4,5-Tetrahydrodipicolinate + NADP+ + H2O <=> (2S,4S)-4-Hydroxy-2,3,4,5-tetrahydrodipicolinate + NADPH + H+ (R04199, EC 1.17.1.8). Catalysed by 4-hydroxy-tetrahydrodipicolinate reductase: dapB.
5) 2,3,4,5-Tetrahydrodipicolinate <=> LL-2,6-Diaminoheptanedioate. Reaction R07613.
6) LL-2,6-Diaminoheptanedioate <=> meso-2,6-Diaminoheptanedioate (R02735, EC 5.1.1.7). Catalysed by diaminopimelate epimerase: dapF (ACFLKC_08440).
7) meso-2,6-Diaminoheptanedioate <=> L-Lysine. meso-2,6-Diaminoheptanedioate <=> L-Lysine + CO2 (R00451, EC 4.1.1.20). Catalysed by diaminopimelate decarboxylase: lysA (ACFLKC_15930).

C5 isoprenoid biosynthesis, non-mevalonate pathway (module M00096, partly present):
1) D-Glyceraldehyde 3-phosphate + Pyruvate <=> 1-Deoxy-D-xylulose 5-phosphate. Reaction R05636.
2) 1-Deoxy-D-xylulose 5-phosphate <=> 2-C-Methyl-D-erythritol 4-phosphate. 2-C-Methyl-D-erythritol 4-phosphate + NADP+ <=> 1-Deoxy-D-xylulose 5-phosphate + NADPH + H+ (R05688, EC 1.1.1.267). Catalysed by 1-deoxy-D-xylulose-5-phosphate reductoisomerase: dxr (ACFLKC_10905).
3) 2-C-Methyl-D-erythritol 4-phosphate <=> 4-(Cytidine 5'-diphospho)-2-C-methyl-D-erythritol. Reaction R05633.
4) 4-(Cytidine 5'-diphospho)-2-C-methyl-D-erythritol <=> 2-Phospho-4-(cytidine 5'-diphospho)-2-C-methyl-D-erythritol. 4-(Cytidine 5'-diphospho)-2-C-methyl-D-erythritol + ATP <=> 2-Phospho-4-(cytidine 5'-diphospho)-2-C-methyl-D-erythritol + ADP (R05634, EC 2.7.1.148). Catalysed by 4-diphosphocytidyl-2-C-methyl-D-erythritol kinase: ispE (ACFLKC_00405).
5) 2-Phospho-4-(cytidine 5'-diphospho)-2-C-methyl-D-erythritol <=> 2-C-Methyl-D-erythritol 2,4-cyclodiphosphate. 2-Phospho-4-(cytidine 5'-diphospho)-2-C-methyl-D-erythritol <=> 2-C-Methyl-D-erythritol 2,4-cyclodiphosphate + CMP (R05637, EC 4.6.1.12). Catalysed by 2-C-methyl-D-erythritol 2,4-cyclodiphosphate synthase: ispF (ACFLKC_00145).
6) 2-C-Methyl-D-erythritol 2,4-cyclodiphosphate <=> 1-Hydroxy-2-methyl-2-butenyl 4-diphosphate. 2-C-Methyl-D-erythritol 2,4-cyclodiphosphate + 2 Reduced ferredoxin <=> 1-Hydroxy-2-methyl-2-butenyl 4-diphosphate + H2O + 2 Oxidized ferredoxin (R08689, EC 1.17.7.1). Catalysed by (E)-4-hydroxy-3-methylbut-2-enyl-diphosphate synthase: ispG (ACFLKC_10895). Alternatively: 1-Hydroxy-2-methyl-2-butenyl 4-diphosphate + H2O + Oxidized flavodoxin <=> 2-C-Methyl-D-erythritol 2,4-cyclodiphosphate + Reduced flavodoxin (R10859, EC 1.17.7.3). Catalysed by (E)-4-hydroxy-3-methylbut-2-enyl-diphosphate synthase: ispG.
7) 1-Hydroxy-2-methyl-2-butenyl 4-diphosphate <=> Isopentenyl diphosphate. Reaction R05884.
8) Isopentenyl diphosphate <=> Dimethylallyl diphosphate. Reaction R01123.

Shikimate pathway, phosphoenolpyruvate + erythrose-4P => chorismate (module M00022, partly present):
1) Phosphoenolpyruvate + D-Erythrose 4-phosphate <=> 2-Dehydro-3-deoxy-D-arabino-heptonate 7-phosphate. Phosphoenolpyruvate + D-Erythrose 4-phosphate + H2O <=> 2-Dehydro-3-deoxy-D-arabino-heptonate 7-phosphate + Orthophosphate (R01826, EC 2.5.1.54). Catalysed by 3-deoxy-7-phosphoheptulonate synthase: aroF (ACFLKC_06855), aroF (ACFLKC_08785).
2) 2-Dehydro-3-deoxy-D-arabino-heptonate 7-phosphate <=> 3-Dehydroquinate. Reaction R03083.
3) 3-Dehydroquinate <=> 3-Dehydroshikimate. 3-Dehydroquinate <=> 3-Dehydroshikimate + H2O (R03084, EC 4.2.1.10). Catalysed by 3-dehydroquinate dehydratase II: aroQ (ACFLKC_08370).
4) 3-Dehydroshikimate <=> Shikimate. Reaction R02413.
5) Shikimate <=> Shikimate 3-phosphate. Reaction R02412.
6) Shikimate 3-phosphate <=> 5-O-(1-Carboxyvinyl)-3-phosphoshikimate. Phosphoenolpyruvate + Shikimate 3-phosphate <=> Orthophosphate + 5-O-(1-Carboxyvinyl)-3-phosphoshikimate (R03460, EC 2.5.1.19). Catalysed by 3-phosphoshikimate 1-carboxyvinyltransferase: aroA (ACFLKC_06860).
7) 5-O-(1-Carboxyvinyl)-3-phosphoshikimate <=> Chorismate. 5-O-(1-Carboxyvinyl)-3-phosphoshikimate <=> Chorismate + Orthophosphate (R01714, EC 4.2.3.5). Catalysed by chorismate synthase: aroC (ACFLKC_13725).

Siroheme biosynthesis, glutamyl-tRNA => siroheme (module M00846, partly present):
1) L-Glutamyl-tRNA(Glu) <=> (S)-4-Amino-5-oxopentanoate. Reaction R04109.
2) (S)-4-Amino-5-oxopentanoate <=> 5-Aminolevulinate. Reaction R02272.
3) 5-Aminolevulinate <=> Porphobilinogen. 2 5-Aminolevulinate <=> Porphobilinogen + 2 H2O (R00036, EC 4.2.1.24). Catalysed by porphobilinogen synthase: hemB (ACFLKC_04325).
4) Porphobilinogen <=> Hydroxymethylbilane. 4 Porphobilinogen + H2O <=> Hydroxymethylbilane + 4 Ammonia (R00084, EC 2.5.1.61). Catalysed by hydroxymethylbilane synthase: hemC (ACFLKC_04315).
5) Hydroxymethylbilane <=> Uroporphyrinogen III. Hydroxymethylbilane <=> Uroporphyrinogen III + H2O (R03165, EC 4.2.1.75). Catalysed by uroporphyrinogen III methyltransferase / synthase: cobA (ACFLKC_04320).
6) Uroporphyrinogen III <=> Precorrin 2. 2 S-Adenosyl-L-methionine + Uroporphyrinogen III <=> 2 S-Adenosyl-L-homocysteine + Precorrin 2 (R03194, EC 2.1.1.107). Catalysed by uroporphyrinogen III methyltransferase / synthase: cobA.
7) Precorrin 2 <=> Sirohydrochlorin. Reaction R03947.
8) Sirohydrochlorin <=> Siroheme. Reaction R02864.

Pantothenate biosynthesis, valine/L-aspartate => pantothenate (module M00119, partly present):
1) L-Valine <=> 3-Methyl-2-oxobutanoic acid. Reaction R01214.
2) 3-Methyl-2-oxobutanoic acid <=> 2-Dehydropantoate. 5,10-Methylenetetrahydrofolate + 3-Methyl-2-oxobutanoic acid + H2O <=> Tetrahydrofolate + 2-Dehydropantoate (R01226, EC 2.1.2.11). Catalysed by 3-methyl-2-oxobutanoate hydroxymethyltransferase: panB (ACFLKC_01980).
3) 2-Dehydropantoate <=> (R)-Pantoate. Reaction R02472.
4) New starting compound: L-Aspartate <=> beta-Alanine. L-Aspartate <=> beta-Alanine + CO2 (R00489, EC 4.1.1.11). Catalysed by aspartate 1-decarboxylase: panD (ACFLKC_01970).
5) (R)-Pantoate + beta-Alanine <=> Pantothenate. ATP + (R)-Pantoate + beta-Alanine <=> AMP + Diphosphate + Pantothenate (R02473, EC 6.3.2.1). Catalysed by pantoate--beta-alanine ligase: panC (ACFLKC_01975).

Threonine biosynthesis, aspartate => homoserine => threonine (module M00018, partly present):
1) L-Aspartate <=> 4-Phospho-L-aspartate. Reaction R00480.
2) 4-Phospho-L-aspartate <=> L-Aspartate 4-semialdehyde. Reaction R02291 (ACFLKC_14905), as in step 2 of module M00527.
3) L-Aspartate 4-semialdehyde <=> L-Homoserine. Reaction R01773 or R01775.
4) L-Homoserine <=> O-Phospho-L-homoserine. ATP + L-Homoserine <=> ADP + O-Phospho-L-homoserine (R01771, EC 2.7.1.39). Catalysed by homoserine kinase: thrB (ACFLKC_10180).
5) O-Phospho-L-homoserine <=> L-Threonine. O-Phospho-L-homoserine + H2O <=> L-Threonine + Orthophosphate (R01466, EC 4.2.3.1). Catalysed by threonine synthase: thrC (ACFLKC_10185).

Further reactions:
L-Glutamate <=> L-Glutamyl-tRNA(Glu). tRNA(Glu) + L-Glutamate + ATP <=> L-Glutamyl-tRNA(Glu) + Diphosphate + AMP (R05578, EC 6.1.1.17). Catalysed by glutamyl-tRNA synthetase: gltX (ACFLKC_05220).
Glycine <=> L-Serine. 5,10-Methylenetetrahydrofolate + Glycine + H2O <=> Tetrahydrofolate + L-Serine (R00945, EC 2.1.2.1). Catalysed by glycine hydroxymethyltransferase: glyA (ACFLKC_11600).
Glycine <=> Ammonia. Glycine + Tetrahydrofolate + NAD+ <=> 5,10-Methylenetetrahydrofolate + Ammonia + CO2 + NADH + H+ (R01221, EC 1.4.1.27). Catalysed by glycine cleavage system P protein (glycine dehydrogenase) subunit 1: gcvPA (ACFLKC_03440); dihydrolipoyl dehydrogenase: lpdA (ACFLKC_03450); glycine cleavage system T protein (aminomethyltransferase): gcvT (ACFLKC_03430); glycine cleavage system H protein: gcvH (ACFLKC_03435).
2,5-Diamino-6-(5-phospho-D-ribosylamino)pyrimidin-4(3H)-one <=> 5-Amino-6-(5'-phosphoribosylamino)uracil. 2,5-Diamino-6-(5-phospho-D-ribosylamino)pyrimidin-4(3H)-one + H2O <=> 5-Amino-6-(5'-phosphoribosylamino)uracil + Ammonia (R03459, EC 3.5.4.26). Catalysed by diaminohydroxyphosphoribosylaminopyrimidine deaminase / 5-amino-6-(5-phosphoribosylamino)uracil reductase: ribD (ACFLKC_13015).
5-Amino-6-(5'-phosphoribosylamino)uracil <=> 5-Amino-6-(5'-phospho-D-ribitylamino)uracil. 5-Amino-6-(5'-phospho-D-ribitylamino)uracil + NADP+ <=> 5-Amino-6-(5'-phosphoribosylamino)uracil + NADPH + H+ (R03458, EC 1.1.1.193). Catalysed by diaminohydroxyphosphoribosylaminopyrimidine deaminase / 5-amino-6-(5-phosphoribosylamino)uracil reductase: ribD.
5-Amino-6-(1-D-ribitylamino)uracil + L-3,4-Dihydroxybutan-2-one 4-phosphate <=> 6,7-Dimethyl-8-(D-ribityl)lumazine. 5-Amino-6-(1-D-ribitylamino)uracil + L-3,4-Dihydroxybutan-2-one 4-phosphate <=> 6,7-Dimethyl-8-(D-ribityl)lumazine + 2 H2O + Orthophosphate (R04457, EC 2.5.1.78). Catalysed by 6,7-dimethyl-8-ribityllumazine synthase: ribE (ACFLKC_13000).
6,7-Dimethyl-8-(D-ribityl)lumazine <=> Riboflavin. 2 6,7-Dimethyl-8-(D-ribityl)lumazine <=> Riboflavin + 5-Amino-6-(1-D-ribitylamino)uracil (R00066, EC 2.5.1.9). Catalysed by riboflavin synthase: ribE (ACFLKC_13010).
Anthraniloyl-CoA <=> 2-Methylquinolin-4-ol. Anthraniloyl-CoA + 2 Malonyl-CoA <=> 2-Methylquinolin-4-ol + 3 CO2 + 3 CoA (R12049, EC 2.3.1.-). Catalysed by acyl carrier protein: acpP (ACFLKC_11045), acpP (ACFLKC_17525).
L-Methionine <=> S-Adenosyl-L-methionine. Orthophosphate + Diphosphate + S-Adenosyl-L-methionine <=> ATP + L-Methionine + H2O (R00177, EC 2.5.1.6). Catalysed by S-adenosylmethionine synthetase: metK (ACFLKC_00670).
Carbamoyl phosphate <=> L-Citrulline. Carbamoyl phosphate + L-Ornithine <=> Orthophosphate + L-Citrulline (R01398, EC 2.1.3.3). Catalysed by ornithine carbamoyltransferase: argF (ACFLKC_11590).
N-(L-Arginino)succinate <=> L-Arginine. N-(L-Arginino)succinate <=> Fumarate + L-Arginine (R01086, EC 4.3.2.1). Catalysed by argininosuccinate lyase: argH (ACFLKC_11945).
dTDP-glucose <=> dTDP-4-oxo-6-deoxy-D-glucose. dTDP-glucose <=> dTDP-4-oxo-6-deoxy-D-glucose + H2O (R06513, EC 4.2.1.46). Catalysed by dTDP-glucose 4,6-dehydratase: rfbB (ACFLKC_12045).
Chorismate <=> Prephenate (R01715, EC 5.4.99.5). Catalysed by chorismate mutase: aroH (ACFLKC_07735); chorismate mutase: ACFLKC_13695.
L-Ornithine <=> D-Ornithine (R00672, EC 5.1.1.12). Catalysed by ornithine racemase: orr (ACFLKC_08815).
Acetyl-CoA <=> Malonyl-CoA. ATP + Acetyl-CoA + HCO3- <=> ADP + Orthophosphate + Malonyl-CoA (R00742, EC 6.4.1.2). Catalysed by acetyl-CoA carboxylase carboxyl transferase subunit beta: accD (ACFLKC_17485); acetyl-CoA carboxylase biotin carboxyl carrier protein: accB (ACFLKC_17500).
Malonyl-CoA <=> Dodecanoyl-[acyl-carrier protein]. Malonyl-CoA + Acetyl-CoA <=> Dodecanoyl-[acyl-carrier protein] (R11671). Catalysed by 3-oxoacyl-[acyl-carrier protein] reductase: fabG (ACFLKC_17510).
Pyruvate <=> Phosphoenolpyruvate. ATP + Pyruvate <=> ADP + Phosphoenolpyruvate (R00200, EC 2.7.1.40). Catalysed by pyruvate kinase: pyk (ACFLKC_16230).
Pyruvate <=> Acetyl-CoA. Pyruvate + CoA + NAD+ <=> Acetyl-CoA + CO2 + NADH + H+ (R00209, EC 1.2.1.104). Catalysed by dihydrolipoyl dehydrogenase: lpdA.
Pyruvate <=> Acetyl-CoA. 2 Reduced ferredoxin + Acetyl-CoA + CO2 + 2 H+ <=> 2 Oxidized ferredoxin + Pyruvate + CoA (R01196, EC 1.2.7.1). Catalysed by pyruvate-ferredoxin/flavodoxin oxidoreductase: nifJ (ACFLKC_12235).
Dimethylallyl diphosphate <=> tRNA containing 6-isopentenyladenosine. Dimethylallyl diphosphate + tRNA adenine <=> Diphosphate + tRNA containing 6-isopentenyladenosine (R01122, EC 2.5.1.75). Catalysed by tRNA dimethylallyltransferase: miaA (ACFLKC_07680).
2-Oxoglutarate <=> Succinyl-CoA. 2-Oxoglutarate + CoA + NAD+ <=> Succinyl-CoA + CO2 + NADH + H+ (R08549, EC 1.2.1.105). Catalysed by dihydrolipoyl dehydrogenase: lpdA.
L-Glutamate <=> 2-Oxoglutarate. 2 L-Glutamate + NADP+ <=> L-Glutamine + 2-Oxoglutarate + NADPH + H+ (R00114, EC 1.4.1.13). Catalysed by glutamate synthase (NADPH) small chain: gltA (ACFLKC_10100).
L-Serine <=> Pyruvate. L-Serine <=> Pyruvate + Ammonia (R00220, EC 4.3.1.19). Catalysed by threonine dehydratase: ilvA (ACFLKC_16930).
2-Phospho-D-glycerate <=> Phosphoenolpyruvate. 2-Phospho-D-glycerate <=> Phosphoenolpyruvate + H2O (R00658, EC 4.2.1.11). Catalysed by enolase 1/2/3: eno (ACFLKC_01115).
2-Phospho-D-glycerate <=> 3-Phospho-D-glycerate (R01518, EC 5.4.2.12). Catalysed by 2,3-bisphosphoglycerate-independent phosphoglycerate mutase: gpmI (ACFLKC_01110).
Ammonia <=> L-Glutamine. L-Glutamine + H2O <=> L-Glutamate + Ammonia (R00256, EC 3.5.1.2). Catalysed by glutaminase: glsA (ACFLKC_12485).
L-Proline <=> (S)-1-Pyrroline-5-carboxylate. L-Proline + NAD+ <=> (S)-1-Pyrroline-5-carboxylate + NADH + H+ (R01248, EC 1.5.1.2). Catalysed by pyrroline-5-carboxylate reductase: proC (ACFLKC_15085).
L-Proline <=> (S)-1-Pyrroline-5-carboxylate. L-Proline + NADP+ <=> (S)-1-Pyrroline-5-carboxylate + NADPH + H+ (R01251, EC 1.5.1.2). Catalysed by pyrroline-5-carboxylate reductase: proC.
ATP + Glycerol <=> ADP + sn-Glycerol 3-phosphate (R00847, EC 2.7.1.30). Catalysed by glycerol kinase: glpK (ACFLKC_12370).
D-Fructose 6-phosphate <=> D-Fructose 1,6-bisphosphate. ATP + D-Fructose 6-phosphate <=> ADP + D-Fructose 1,6-bisphosphate (R00756, EC 2.7.1.11). Catalysed by 6-phosphofructokinase 1: pfkA (ACFLKC_16235).
D-Fructose 1,6-bisphosphate <=> Glycerone phosphate + D-Glyceraldehyde 3-phosphate (R01068, EC 4.1.2.13). Catalysed by fructose-bisphosphate aldolase, class II: fba (ACFLKC_00795).
D-Glyceraldehyde 3-phosphate <=> Glycerone phosphate (R01015, EC 5.3.1.1). Catalysed by triosephosphate isomerase (TIM): tpiA (ACFLKC_01105).
D-Glyceraldehyde 3-phosphate <=> 3-Phospho-D-glyceroyl phosphate. D-Glyceraldehyde 3-phosphate + Orthophosphate + NAD+ <=> 3-Phospho-D-glyceroyl phosphate + NADH + H+ (R01061, EC 1.2.1.12). Catalysed by glyceraldehyde 3-phosphate dehydrogenase (phosphorylating): gap (ACFLKC_01095).
D-Ribose 5-phosphate <=> D-Ribulose 5-phosphate (R01056, EC 5.3.1.6). Catalysed by ribose 5-phosphate isomerase B: rpiB (ACFLKC_00520).
D-Fructose 6-phosphate <=> D-Fructose 1,6-bisphosphate. D-Fructose 1,6-bisphosphate + H2O <=> D-Fructose 6-phosphate + Orthophosphate (R00762, EC 3.1.3.11). Catalysed by fructose-1,6-bisphosphatase II: glpX (ACFLKC_11675).
2-Oxoadipate <=> Glutaryl-CoA. 2-Oxoadipate + CoA + NAD+ <=> Glutaryl-CoA + CO2 + NADH + H+ (R01933, EC 1.2.1.-). Catalysed by dihydrolipoyl dehydrogenase: lpdA.
L-Arginine <=> L-Citrulline. L-Arginine + H2O <=> L-Citrulline + Ammonia (R00552, EC 3.5.3.6). Catalysed by arginine deiminase: arcA (ACFLKC_00140), arcA (ACFLKC_10455).
L-Homoserine <=> O-Succinyl-L-homoserine. Succinyl-CoA + L-Homoserine <=> CoA + O-Succinyl-L-homoserine (R01777, EC 2.3.1.46). Catalysed by homoserine O-succinyltransferase/O-acetyltransferase: metA (ACFLKC_08250).
L-Threonine <=> 2-Oxobutanoate. L-Threonine <=> 2-Oxobutanoate + Ammonia (R00996, EC 4.3.1.19). Catalysed by threonine dehydratase: ilvA.
Penicillin <=> 6-Aminopenicillanate. Penicillin + H2O <=> Carboxylate + 6-Aminopenicillanate (R02170, EC 3.5.1.11). Catalysed by penicillin V amidase: bsh (ACFLKC_10025).
IMP <=> 1-(5'-Phosphoribosyl)-5-formamido-4-imidazolecarboxamide. IMP + H2O <=> 1-(5'-Phosphoribosyl)-5-formamido-4-imidazolecarboxamide (R01127, EC 3.5.4.10). Catalysed by phosphoribosylaminoimidazolecarboxamide formyltransferase / IMP cyclohydrolase: purH (ACFLKC_13065).
Xanthosine 5'-phosphate <=> Xanthine. Xanthosine 5'-phosphate + Diphosphate <=> Xanthine + 5-Phospho-alpha-D-ribose 1-diphosphate (R02142, EC 2.4.2.8). Catalysed by hypoxanthine phosphoribosyltransferase: hpt (ACFLKC_14535), hpt (ACFLKC_17095).
Xanthosine 5'-phosphate <=> Xanthosine. Xanthosine 5'-phosphate + H2O <=> Xanthosine + Orthophosphate (R02719, EC 3.1.3.5). Catalysed by 5'/3'-nucleotidase: surE (ACFLKC_01130).
L-Asparagine <=> L-Aspartate. ATP + L-Aspartate + Ammonia <=> AMP + Diphosphate + L-Asparagine (R00483, EC 6.3.1.1). Catalysed by aspartate--ammonia ligase: asnA (ACFLKC_07010).
Ethanol <=> Acetaldehyde. Ethanol + NAD+ <=> Acetaldehyde + NADH + H+ (R00754, EC 1.1.1.1). Catalysed by acetaldehyde dehydrogenase / alcohol dehydrogenase: adhE (ACFLKC_01520).
5-Phosphoribosylamine <=> 5-Phospho-alpha-D-ribose 1-diphosphate. 5-Phosphoribosylamine + Diphosphate + L-Glutamate <=> L-Glutamine + 5-Phospho-alpha-D-ribose 1-diphosphate + H2O (R01072, EC 2.4.2.14). Catalysed by amidophosphoribosyltransferase: purF (ACFLKC_13080), purF (ACFLKC_13230).
Apo-[acyl-carrier protein] <=> Acyl-carrier protein. CoA + Apo-[acyl-carrier protein] <=> Adenosine 3',5'-bisphosphate + Acyl-carrier protein (R01625, EC 2.7.8.7). Catalysed by holo-[acyl-carrier protein] synthase: acpS (ACFLKC_16375).
(S)-3-Hydroxybutanoyl-CoA <=> Crotonoyl-CoA. (S)-3-Hydroxybutanoyl-CoA <=> Crotonoyl-CoA + H2O (R03026, EC 4.2.1.150). Catalysed by short-chain-enoyl-CoA hydratase: ACFLKC_15185.
5'-Phosphoribosylglycinamide <=> 5'-Phosphoribosyl-N-formylglycinamide. 10-Formyltetrahydrofolate + 5'-Phosphoribosylglycinamide <=> Tetrahydrofolate + 5'-Phosphoribosyl-N-formylglycinamide (R04325, EC 2.1.2.2). Catalysed by phosphoribosylglycinamide formyltransferase 1: purN (ACFLKC_13070).
2-(Formamido)-N1-(5'-phosphoribosyl)acetamidine <=> Aminoimidazole ribotide. ATP + 2-(Formamido)-N1-(5'-phosphoribosyl)acetamidine <=> ADP + Orthophosphate + Aminoimidazole ribotide (R04208, EC 6.3.3.1). Catalysed by phosphoribosylformylglycinamidine cyclo-ligase: purM (ACFLKC_13075).
1-(5-Phospho-D-ribosyl)-5-amino-4-imidazolecarboxylate <=> 1-(5'-Phosphoribosyl)-5-amino-4-(N-succinocarboxamide)-imidazole. ATP + 1-(5-Phospho-D-ribosyl)-5-amino-4-imidazolecarboxylate + L-Aspartate <=> ADP + Orthophosphate + 1-(5'-Phosphoribosyl)-5-amino-4-(N-succinocarboxamide)-imidazole (R04591, EC 6.3.2.6). Catalysed by phosphoribosylaminoimidazole-succinocarboxamide synthase: purC (ACFLKC_13085).
1-(5'-Phosphoribosyl)-5-amino-4-(N-succinocarboxamide)-imidazole <=> 1-(5'-Phosphoribosyl)-5-amino-4-imidazolecarboxamide. 1-(5'-Phosphoribosyl)-5-amino-4-(N-succinocarboxamide)-imidazole <=> Fumarate + 1-(5'-Phosphoribosyl)-5-amino-4-imidazolecarboxamide (R04559, EC 4.3.2.2). Catalysed by adenylosuccinate lyase: purB (ACFLKC_10750).
1-(5'-Phosphoribosyl)-5-amino-4-imidazolecarboxamide <=> 1-(5'-Phosphoribosyl)-5-formamido-4-imidazolecarboxamide. 10-Formyltetrahydrofolate + 1-(5'-Phosphoribosyl)-5-amino-4-imidazolecarboxamide <=> Tetrahydrofolate + 1-(5'-Phosphoribosyl)-5-formamido-4-imidazolecarboxamide (R04560, EC 2.1.2.3). Catalysed by phosphoribosylaminoimidazolecarboxamide formyltransferase / IMP cyclohydrolase: purH.
UDP-glucose <=> D-Glucose 1-phosphate. UTP + D-Glucose 1-phosphate <=> Diphosphate + UDP-glucose (R00289, EC 2.7.7.9). Catalysed by UTP--glucose-1-phosphate uridylyltransferase: galU (ACFLKC_14690).
Enzyme N6-(dihydrolipoyl)lysine + NAD+ <=> Enzyme N6-(lipoyl)lysine + NADH + H+ (R07618, EC 1.8.1.4). Catalysed by dihydrolipoyl dehydrogenase: lpdA.

Other genes on the map:
ppdK (ACFLKC_13360): pyruvate, orthophosphate dikinase [K01006; EC 2.7.9.1]
plsX (ACFLKC_11050): phosphate acyltransferase [K03621; EC 2.3.1.274]

Modules complete in this genome:
Cysteine biosynthesis, serine => cysteine (M00021)
